# Nitrogen cycle - Haloarcula marismortui ATCC 43049
KEGG pathway hma01310
Organism: Haloarcula marismortui ATCC 43049 (Prokaryotes > Archaea > Methanobacteriota > Haloarcula)
The steps and any description are KEGG's general ones. This genome's genes are matched to them by orthology.
Class: Pathway map

Assimilatory nitrate reduction, nitrate => ammonia (module M00531, complete in this genome)
1. Nitrate => Nitrite. Nitrite + Acceptor + H2O <=> Nitrate + Reduced acceptor (R00798, EC 1.7.99.-). Catalysed by nitrate reductase / nitrite oxidoreductase, alpha subunit: narG (rrnAC1199); nitrate reductase / nitrite oxidoreductase, beta subunit: narH (rrnAC1200); assimilatory nitrate reductase catalytic subunit: narB (rrnAC2627).
2. Nitrite => Ammonia. Ammonia + 2 H2O + 6 Oxidized ferredoxin <=> Nitrite + 6 Reduced ferredoxin + 6 H+ (R00790, EC 1.7.7.1). Catalysed by ferredoxin-nitrite reductase: nirA1 (rrnAC2625), nirA2 (rrnAC2992).

Denitrification, nitrate => nitrogen (module M00529, partly present)
1. Nitrate => Nitrite. Reaction R00798 (narG, narH, narB), as in step 1 of module M00531.
2. Nitrite => Nitric oxide. Nitric oxide + H2O + Ferricytochrome c <=> Nitrite + Ferrocytochrome c + H+ (R00783, EC 1.7.2.1). Catalysed by nitrite reductase (NO-forming): nirK (rrnAC2853). Alternatively: Nitric oxide + H2O + Oxidized azurin <=> Nitrite + Reduced azurin + H+ (R00785, EC 1.7.2.1). Catalysed by nitrite reductase (NO-forming): nirK.
3. Nitric oxide => Nitrous oxide. 2 Nitric oxide + 2 Ferrocytochrome c + 2 H+ <=> Nitrous oxide + 2 Ferricytochrome c + H2O (R00294, EC 1.7.2.5). Catalysed by nitric oxide reductase subunit B: norB (rrnAC2272).
4. Nitrous oxide => Nitrogen. Nitrogen + 2 Ferricytochrome c + H2O <=> Nitrous oxide + 2 Ferrocytochrome c + 2 H+ (R02804, EC 1.7.2.4). Catalysed by nitrous-oxide reductase: nosZ (rrnAC0390).

Further reactions
- Nitrate => Nitrite. Nitrate + Hydroquinone <=> Nitrite + Quinone + H2O (R09497, EC 1.7.5.1). Catalysed by nitrate reductase / nitrite oxidoreductase, alpha subunit: narG; nitrate reductase / nitrite oxidoreductase, beta subunit: narH.

Modules complete in this genome
- Assimilatory nitrate reduction, nitrate => ammonia (M00531)
